Peroxisome - Helicobacter pylori UM299
KEGG pathway hpym04146
Organism: Helicobacter pylori UM299 (Prokaryotes > Bacteria > Campylobacterota > Helicobacter)
The steps and any description are KEGG's general ones. This genome's genes are matched to them by orthology.
Class: Cellular Processes > Transport and catabolism

Peroxisomes are essential organelles that play a key role in redox signalling and lipid homeostasis. They contribute to many crucial metabolic processes such as fatty acid oxidation, biosynthesis of ether lipids and free radical detoxification. The biogenesis of peroxisomes starts with the early peroxins PEX3, PEX16 and PEX19 and proceeds via several steps. The import of membrane proteins into peroxisomes needs PEX19 for recognition, targeting and insertion via docking at PEX3. Matrix proteins in the cytosol are recognized by peroxisomal targeting signals (PTS) and transported to the docking complex at the peroxisomal membrane. Peroxisomes' deficiencies lead to severe and often fatal inherited peroxisomal disorders (PD). PDs are usually classified in two groups. The first group is disorders of peroxisome biogenesis which include Zellweger syndrome, and the second group is single peroxisomal enzyme deficiencies.

Genes
K749_06965: isocitrate dehydrogenase [K00031; EC 1.1.1.42]
K749_03240: catalase [K03781; EC 1.11.1.6]
K749_03285: catalase [K03781; EC 1.11.1.6]
K749_00420: superoxide dismutase [K04564; EC 1.15.1.1]
